# Carbon metabolism - Balaenoptera musculus (blue whale)
KEGG pathway bmus01200
Organism: Balaenoptera musculus (blue whale) (Eukaryotes > Animals > Mammals > Artiodactyla)
Derived from the reference map by orthology, which does not show that the pathway is active here.
Class: Pathway map

Carbon metabolism is the most basic aspect of life. This map presents an overall view of central carbon metabolism, where the number of carbons is shown for each compound denoted by a circle, excluding a cofactor (CoA, CoM, THF, or THMPT) that is replaced by an asterisk. The map contains carbon utilization pathways of glycolysis (map00010), pentose phosphate pathway (map00030), and citrate cycle (map00020), and six known carbon fixation pathways (map00710 and map00720) as well as some pathways of methane metabolism (map00680). The six carbon fixation pathways are: (1) reductive pentose phosphate cycle (Calvin cycle) in plants and cyanobacteria that perform oxygenic photosynthesis, (2) reductive citrate cycle in photosynthetic green sulfur bacteria and some chemolithoautotrophs, (3) 3-hydroxypropionate bi-cycle in photosynthetic green nonsulfur bacteria, two variants of 4-hydroxybutyrate pathways in Crenarchaeota called (4) hydroxypropionate-hydroxybutyrate cycle and (5) dicarboxylate-hydroxybutyrate cycle, and (6) reductive acetyl-CoA pathway in methanogenic bacteria.

[Pentose phosphate pathway (Pentose phosphate cycle) (module M00004, complete in this genome)]
Step 1: beta-D-Glucose 6-phosphate => D-Glucono-1,5-lactone 6-phosphate. beta-D-Glucose 6-phosphate + NADP+ <=> D-Glucono-1,5-lactone 6-phosphate + NADPH + H+ (R02736, EC 1.1.1.363, 1.1.1.49). Catalysed by glucose-6-phosphate 1-dehydrogenase: G6PD (118889044); hexose-6-phosphate dehydrogenase: H6PD (118894723). Alternatively: beta-D-Glucose 6-phosphate + NAD+ <=> D-Glucono-1,5-lactone 6-phosphate + NADH + H+ (R10907, EC 1.1.1.363). Catalysed by glucose-6-phosphate 1-dehydrogenase: G6PD.
Step 2: D-Glucono-1,5-lactone 6-phosphate => 6-Phospho-D-gluconate. D-Glucono-1,5-lactone 6-phosphate + H2O <=> 6-Phospho-D-gluconate (R02035, EC 3.1.1.31). Catalysed by 6-phosphogluconolactonase: PGLS (118893476); hexose-6-phosphate dehydrogenase: H6PD.
Step 3: 6-Phospho-D-gluconate => D-Ribulose 5-phosphate. 6-Phospho-D-gluconate + NADP+ <=> D-Ribulose 5-phosphate + CO2 + NADPH + H+ (R01528, EC 1.1.1.44). Catalysed by 6-phosphogluconate dehydrogenase: PGD (118889740). Alternatively: 6-Phospho-D-gluconate + NAD+ <=> D-Ribulose 5-phosphate + CO2 + NADH + H+ (R10221, EC 1.1.1.343). Catalysed by 6-phosphogluconate dehydrogenase: PGD.
Step 4: D-Ribulose 5-phosphate <=> D-Xylulose 5-phosphate (R01529, EC 5.1.3.1). Catalysed by ribulose-phosphate 3-epimerase: 118884604, RPE (118897858), 118900536.
Step 5: From the product of step 3: D-Ribulose 5-phosphate <=> D-Ribose 5-phosphate. D-Ribose 5-phosphate <=> D-Ribulose 5-phosphate (R01056, EC 5.3.1.6). Catalysed by ribose 5-phosphate isomerase A: 118889538, 118889553, RPIA (118906434).
Step 6: D-Ribose 5-phosphate + D-Xylulose 5-phosphate <=> Sedoheptulose 7-phosphate + D-Glyceraldehyde 3-phosphate. Sedoheptulose 7-phosphate + D-Glyceraldehyde 3-phosphate <=> D-Ribose 5-phosphate + D-Xylulose 5-phosphate (R01641, EC 2.2.1.1). Catalysed by transketolase: TKTL1 (118888174), 118888404, TKTL2 (118895878), TKT (118903521).
Step 7: Sedoheptulose 7-phosphate + D-Glyceraldehyde 3-phosphate <=> D-Erythrose 4-phosphate + D-Fructose 6-phosphate (R08575, EC 2.2.1.2). Catalysed by transaldolase: TALDO1 (118899191).
Step 8: D-Erythrose 4-phosphate + D-Xylulose 5-phosphate <=> D-Fructose 6-phosphate + D-Glyceraldehyde 3-phosphate. D-Fructose 6-phosphate + D-Glyceraldehyde 3-phosphate <=> D-Erythrose 4-phosphate + D-Xylulose 5-phosphate (R01067, EC 2.2.1.1). Catalysed by transketolase: TKTL1, 118888404, TKTL2, TKT.
Step 9: D-Fructose 6-phosphate <=> alpha-D-Glucose 6-phosphate. alpha-D-Glucose 6-phosphate <=> D-Fructose 6-phosphate (R13199, EC 5.3.1.9). Catalysed by glucose-6-phosphate isomerase: GPI (118884540).
Step 10: alpha-D-Glucose 6-phosphate <=> beta-D-Glucose 6-phosphate (R02739, EC 5.3.1.9). Catalysed by glucose-6-phosphate isomerase: GPI.

[Glycolysis (Embden-Meyerhof pathway), glucose => pyruvate (module M00001, complete in this genome)]
Step 1: alpha-D-Glucose => alpha-D-Glucose 6-phosphate. ATP + alpha-D-Glucose <=> ADP + alpha-D-Glucose 6-phosphate (R01786, EC 2.7.1.1, 2.7.1.2). Catalysed by hexokinase: HK1 (118882499), HKDC1 (118883066), HK3 (118893622), HK2 (118906046); glucokinase: GCK (118901272). Alternatively: alpha-D-Glucose + ADP <=> alpha-D-Glucose 6-phosphate + AMP (R09085, EC 2.7.1.147). Catalysed by ADP-dependent glucokinase: ADPGK (118891342).
Step 2: alpha-D-Glucose 6-phosphate <=> D-Fructose 6-phosphate. Reaction R13199 (GPI), as in step 9 of module M00004.
Step 3: D-Fructose 6-phosphate => D-Fructose 1,6-bisphosphate. ATP + D-Fructose 6-phosphate <=> ADP + D-Fructose 1,6-bisphosphate (R00756, EC 2.7.1.11). Catalysed by 6-phosphofructokinase 1: PFKP (118889002), PFKL (118894644), PFKM (118901792).
Step 4: D-Fructose 1,6-bisphosphate <=> Glycerone phosphate + D-Glyceraldehyde 3-phosphate (R01068, EC 4.1.2.13). Catalysed by fructose-bisphosphate aldolase, class I: ALDOA (118881261), ALDOC (118887148), ALDOB (118896621).
Step 5: Glycerone phosphate <=> D-Glyceraldehyde 3-phosphate. D-Glyceraldehyde 3-phosphate <=> Glycerone phosphate (R01015, EC 5.3.1.1). Catalysed by triosephosphate isomerase (TIM): TPI1 (118901682).
Step 6: D-Glyceraldehyde 3-phosphate <=> 3-Phospho-D-glyceroyl phosphate. D-Glyceraldehyde 3-phosphate + Orthophosphate + NAD+ <=> 3-Phospho-D-glyceroyl phosphate + NADH + H+ (R01061, EC 1.2.1.12). Catalysed by glyceraldehyde 3-phosphate dehydrogenase (phosphorylating): GAPDH (118901734), 118903497.
Step 7: 3-Phospho-D-glyceroyl phosphate <=> 3-Phospho-D-glycerate. ATP + 3-Phospho-D-glycerate <=> ADP + 3-Phospho-D-glyceroyl phosphate (R01512, EC 2.7.2.3). Catalysed by phosphoglycerate kinase: PGK1 (118888589), PGK2 (118904044).
Step 8: 3-Phospho-D-glycerate <=> 2-Phospho-D-glycerate. 2-Phospho-D-glycerate <=> 3-Phospho-D-glycerate (R01518, EC 5.4.2.11). Catalysed by 2,3-bisphosphoglycerate-dependent phosphoglycerate mutase: PGAM1 (118882603), PGAM2 (118900711).
Step 9: 2-Phospho-D-glycerate <=> Phosphoenolpyruvate. 2-Phospho-D-glycerate <=> Phosphoenolpyruvate + H2O (R00658, EC 4.2.1.11). Catalysed by enolase 1/2/3: ENO3 (118886714), ENO1 (118895771), ENO2 (118902711); enolase 4: ENO4 (118882551).
Step 10: Phosphoenolpyruvate => Pyruvate. ATP + Pyruvate <=> ADP + Phosphoenolpyruvate (R00200, EC 2.7.1.40). Catalysed by pyruvate kinase: PKM (118888283); pyruvate kinase isozymes R/L: PKLR (118884027).

[Citrate cycle (TCA cycle, Krebs cycle) (module M00009, complete in this genome)]
Step 1: Acetyl-CoA + Oxaloacetate <=> Citrate. Citrate + CoA <=> Acetyl-CoA + H2O + Oxaloacetate (R00351, EC 2.3.3.1). Catalysed by citrate synthase: CS (118901798).
Step 2: Citrate => Isocitrate. Citrate <=> cis-Aconitate + H2O (R01325, EC 4.2.1.3). Catalysed by aconitate hydratase: ACO1 (118896521), ACO2 (118902121). Then: Isocitrate <=> cis-Aconitate + H2O (R01900, EC 4.2.1.3). Catalysed by aconitate hydratase: ACO1, ACO2. Alternatively: Citrate <=> Isocitrate (R01324, EC 4.2.1.3). Catalysed by aconitate hydratase: ACO1, ACO2.
Step 3: Isocitrate => 2-Oxoglutarate. Isocitrate + NADP+ <=> Oxalosuccinate + NADPH + H+ (R01899, EC 1.1.1.42). Catalysed by isocitrate dehydrogenase: IDH2 (118891273), IDH1 (118897941). Then: Oxalosuccinate <=> 2-Oxoglutarate + CO2 (R00268, EC 1.1.1.42). Catalysed by isocitrate dehydrogenase: IDH2, IDH1. Alternatively: Isocitrate + NADP+ <=> 2-Oxoglutarate + CO2 + NADPH + H+ (R00267, EC 1.1.1.42). Catalysed by isocitrate dehydrogenase: IDH2, IDH1. Alternatively: Isocitrate + NAD+ <=> 2-Oxoglutarate + CO2 + NADH + H+ (R00709, EC 1.1.1.41). Catalysed by isocitrate dehydrogenase (NAD+): IDH3B (118881104), IDH3G (118888488), IDH3A (118890090), 118898978.
Step 4: 2-Oxoglutarate + Enzyme N6-(lipoyl)lysine => [Dihydrolipoyllysine-residue succinyltransferase] S-succinyldihydrolipoyllysine. 2-Oxoglutarate + Thiamin diphosphate <=> 3-Carboxy-1-hydroxypropyl-ThPP + CO2 (R00621, EC 1.2.4.2). Catalysed by 2-oxoglutarate dehydrogenase E1 component: OGDHL (118883109), OGDH (118900804). Then: 3-Carboxy-1-hydroxypropyl-ThPP + Enzyme N6-(lipoyl)lysine <=> [Dihydrolipoyllysine-residue succinyltransferase] S-succinyldihydrolipoyllysine + Thiamin diphosphate (R03316, EC 1.2.4.2). Catalysed by 2-oxoglutarate dehydrogenase E1 component: OGDHL, OGDH. Alternatively: 2-Oxoglutarate + Enzyme N6-(lipoyl)lysine <=> [Dihydrolipoyllysine-residue succinyltransferase] S-succinyldihydrolipoyllysine + CO2 (R01700, EC 1.2.4.2). Catalysed by 2-oxoglutarate dehydrogenase E1 component: OGDHL, OGDH.
Step 5: [Dihydrolipoyllysine-residue succinyltransferase] S-succinyldihydrolipoyllysine => Succinyl-CoA + Enzyme N6-(dihydrolipoyl)lysine. Succinyl-CoA + Enzyme N6-(dihydrolipoyl)lysine <=> CoA + [Dihydrolipoyllysine-residue succinyltransferase] S-succinyldihydrolipoyllysine (R02570, EC 2.3.1.61). Catalysed by 2-oxoglutarate dehydrogenase E2 component (dihydrolipoamide succinyltransferase): DLST (118890081).
Step 6: Enzyme N6-(dihydrolipoyl)lysine => Enzyme N6-(lipoyl)lysine. Enzyme N6-(dihydrolipoyl)lysine + NAD+ <=> Enzyme N6-(lipoyl)lysine + NADH + H+ (R07618, EC 1.8.1.4). Catalysed by dihydrolipoyl dehydrogenase: 118898130, DLD (118900721).
Step 7: Succinyl-CoA <=> Succinate. GTP + Succinate + CoA <=> GDP + Orthophosphate + Succinyl-CoA (R00432, EC 6.2.1.4). Catalysed by succinyl-CoA synthetase alpha subunit: SUCLG1 (118906085); succinyl-CoA synthetase beta subunit: SUCLA2 (118884111), SUCLG2 (118903676). Alternatively: ITP + Succinate + CoA <=> IDP + Orthophosphate + Succinyl-CoA (R00727, EC 6.2.1.4). Catalysed by succinyl-CoA synthetase alpha subunit: SUCLG1; succinyl-CoA synthetase beta subunit: SUCLA2, SUCLG2.
Step 8: Succinate <=> Fumarate. Quinone + Succinate <=> Hydroquinone + Fumarate (R02164, EC 1.3.5.1). Catalysed by succinate dehydrogenase (ubiquinone) flavoprotein subunit: SDHA (118893043); succinate dehydrogenase (ubiquinone) iron-sulfur subunit: SDHB (118895381); succinate dehydrogenase (ubiquinone) cytochrome b560 subunit: SDHC (118895015); succinate dehydrogenase (ubiquinone) membrane anchor subunit: SDHD (118900191).
Step 9: Fumarate <=> (S)-Malate. (S)-Malate <=> Fumarate + H2O (R01082, EC 4.2.1.2). Catalysed by fumarate hydratase, class II: FH (118898502).
Step 10: (S)-Malate <=> Oxaloacetate. (S)-Malate + NAD+ <=> Oxaloacetate + NADH + H+ (R00342, EC 1.1.1.37). Catalysed by malate dehydrogenase: MDH1 (118905888); malate dehydrogenase: MDH2 (118881004).

[Glycine cleavage system (module M00621, complete in this genome)]
Step 1: Glycine + Lipoylprotein <=> [Protein]-S8-aminomethyldihydrolipoyllysine + CO2 (R03425, EC 1.4.4.2). Catalysed by glycine cleavage system P protein (glycine dehydrogenase): GLDC (118896876).
Step 2: [Protein]-S8-aminomethyldihydrolipoyllysine + Tetrahydrofolate <=> Dihydrolipoylprotein + 5,10-Methylenetetrahydrofolate + Ammonia (R04125, EC 2.1.2.10). Catalysed by glycine cleavage system T protein (aminomethyltransferase): AMT (118903779).
Step 3: Dihydrolipoylprotein => Lipoylprotein. Dihydrolipoylprotein + NAD+ <=> Lipoylprotein + NADH + H+ (R03815, EC 1.8.1.4). Catalysed by dihydrolipoyl dehydrogenase: 118898130, DLD.
Step 4: From the substrate of step 2: Glycine + Tetrahydrofolate => Ammonia + 5,10-Methylenetetrahydrofolate. Glycine + Tetrahydrofolate + NAD+ <=> 5,10-Methylenetetrahydrofolate + Ammonia + CO2 + NADH + H+ (R01221, EC 1.4.1.27). Catalysed by glycine cleavage system P protein (glycine dehydrogenase): GLDC; dihydrolipoyl dehydrogenase: 118898130, DLD; glycine cleavage system T protein (aminomethyltransferase): AMT; glycine cleavage system H protein: 118883331, GCSH (118885262), 118887075, 118888495, 118893345, 118893621, 118894893, 118896135, 118901030, 118902442.

[Serine biosynthesis, glycerate-3P => serine (module M00020, complete in this genome)]
Step 1: 3-Phospho-D-glycerate => 3-Phosphonooxypyruvate. 3-Phospho-D-glycerate + NAD+ <=> 3-Phosphonooxypyruvate + NADH + H+ (R01513, EC 1.1.1.95). Catalysed by D-3-phosphoglycerate dehydrogenase / 2-oxoglutarate reductase: PHGDH (118901349).
Step 2: 3-Phosphonooxypyruvate => O-Phospho-L-serine. O-Phospho-L-serine + 2-Oxoglutarate <=> 3-Phosphonooxypyruvate + L-Glutamate (R04173, EC 2.6.1.52). Catalysed by phosphoserine aminotransferase: 118896742.
Step 3: O-Phospho-L-serine => L-Serine. O-Phospho-L-serine + H2O <=> L-Serine + Orthophosphate (R00582, EC 3.1.3.3). Catalysed by phosphoserine phosphatase: PSPH (118882107).

[Propanoyl-CoA metabolism, propanoyl-CoA => succinyl-CoA (module M00741, complete in this genome)]
Step 1: Propanoyl-CoA => (S)-Methylmalonyl-CoA. ATP + Propanoyl-CoA + HCO3- <=> ADP + Orthophosphate + (S)-Methylmalonyl-CoA (R01859, EC 6.4.1.3). Catalysed by propionyl-CoA carboxylase alpha subunit: PCCA (118883970); propionyl-CoA carboxylase beta subunit: PCCB (118894646).
Step 2: (S)-Methylmalonyl-CoA => (R)-Methylmalonyl-CoA. (R)-Methylmalonyl-CoA <=> (S)-Methylmalonyl-CoA (R02765, EC 5.1.99.1). Catalysed by methylmalonyl-CoA/ethylmalonyl-CoA epimerase: MCEE (118890768).
Step 3: (R)-Methylmalonyl-CoA <=> Succinyl-CoA (R00833, EC 5.4.99.2). Catalysed by methylmalonyl-CoA mutase: MMUT (118903617).

[Reductive pentose phosphate cycle (Calvin cycle) (module M00165, partly present)]
Step 1: CO2 + D-Ribulose 1,5-bisphosphate => 3-Phospho-D-glycerate. Reaction R00024. No gene is listed for this step.
Step 2: 3-Phospho-D-glycerate <=> 3-Phospho-D-glyceroyl phosphate. Reaction R01512 (PGK1, PGK2), as in step 7 of module M00001.
Step 3: 3-Phospho-D-glyceroyl phosphate <=> D-Glyceraldehyde 3-phosphate. Reaction R01061 (GAPDH, 118903497), as in step 6 of module M00001.
Step 4: D-Glyceraldehyde 3-phosphate <=> Glycerone phosphate. Reaction R01015 (TPI1), as in step 5 of module M00001.
Step 5: D-Glyceraldehyde 3-phosphate + Glycerone phosphate <=> D-Fructose 1,6-bisphosphate. Reaction R01068 (ALDOA, ALDOC, ALDOB), as in step 4 of module M00001.
Step 6: D-Fructose 1,6-bisphosphate => D-Fructose 6-phosphate. D-Fructose 1,6-bisphosphate + H2O <=> D-Fructose 6-phosphate + Orthophosphate (R00762, EC 3.1.3.11). Catalysed by fructose-1,6-bisphosphatase I: FBP1 (118896768), FBP2 (118897362).
Step 7: D-Fructose 6-phosphate + D-Glyceraldehyde 3-phosphate <=> D-Erythrose 4-phosphate + D-Xylulose 5-phosphate. Reaction R01067 (TKTL1, 118888404, TKTL2, TKT), as in step 8 of module M00004.
Step 8: D-Erythrose 4-phosphate + Glycerone phosphate => Sedoheptulose 1,7-bisphosphate. Sedoheptulose 1,7-bisphosphate <=> Glycerone phosphate + D-Erythrose 4-phosphate (R01829, EC 4.1.2.13). Catalysed by fructose-bisphosphate aldolase, class I: ALDOA, ALDOC, ALDOB.
Step 9: From the product of step 7: D-Erythrose 4-phosphate + D-Fructose 6-phosphate <=> Sedoheptulose 7-phosphate + D-Glyceraldehyde 3-phosphate. Reaction R08575 (TALDO1), as in step 7 of module M00004.
Step 10: From the product of step 8: Sedoheptulose 1,7-bisphosphate => Sedoheptulose 7-phosphate. Reaction R01845. No gene is listed for this step.
Step 11: Sedoheptulose 7-phosphate + D-Glyceraldehyde 3-phosphate <=> D-Ribose 5-phosphate + D-Xylulose 5-phosphate. Reaction R01641 (TKTL1, 118888404, TKTL2, TKT), as in step 6 of module M00004.
Step 12: D-Ribose 5-phosphate <=> D-Ribulose 5-phosphate. Reaction R01056 (118889538, 118889553, RPIA), as in step 5 of module M00004.
Step 13: From the product of step 11: D-Xylulose 5-phosphate <=> D-Ribulose 5-phosphate. Reaction R01529 (118884604, RPE, 118900536), as in step 4 of module M00004.
Step 14: D-Ribulose 5-phosphate => D-Ribulose 1,5-bisphosphate. Reaction R01523. No gene is listed for this step.

[Photorespiration (module M00532, partly present)]
Step 1: D-Ribulose 1,5-bisphosphate => 2-Phosphoglycolate + 3-Phospho-D-glycerate. Reaction R03140. No gene is listed for this step.
Step 2: 2-Phosphoglycolate => Glycolate. 2-Phosphoglycolate + H2O <=> Glycolate + Orthophosphate (R01334, EC 3.1.3.18). Catalysed by phosphoglycolate phosphatase: PGP (118882009).
Step 3: Glycolate + Oxygen <=> Glyoxylate + Hydrogen peroxide (R00475, EC 1.1.3.15). Catalysed by (S)-2-hydroxy-acid oxidase: HAO1 (118880715), HAO2 (118899391).
Step 4: Hydrogen peroxide => Oxygen. 2 Hydrogen peroxide <=> Oxygen + 2 H2O (R00009, EC 1.11.1.6). Catalysed by catalase: CAT (118899997).
Step 5: From the product of step 3: Glyoxylate + L-Glutamate => 2-Oxoglutarate + Glycine. Glycine + 2-Oxoglutarate <=> Glyoxylate + L-Glutamate (R00372, EC 2.6.1.44). Catalysed by alanine-glyoxylate transaminase / (R)-3-amino-2-methylpropionate-pyruvate transaminase: AGXT2 (118893637); alanine-glyoxylate transaminase / serine-glyoxylate transaminase / serine-pyruvate transaminase: AGXT (118898116).
Alternative to step 5: Glyoxylate => Glycine. L-Alanine + Glyoxylate <=> Pyruvate + Glycine (R00369, EC 2.6.1.44). Catalysed by alanine-glyoxylate transaminase / (R)-3-amino-2-methylpropionate-pyruvate transaminase: AGXT2; alanine-glyoxylate transaminase / serine-glyoxylate transaminase / serine-pyruvate transaminase: AGXT.
Step 6: Glycine => L-Serine. 5,10-Methylenetetrahydrofolate + Glycine + H2O <=> Tetrahydrofolate + L-Serine (R00945, EC 2.1.2.1). Catalysed by glycine hydroxymethyltransferase: SHMT1 (118886575), SHMT2 (118901928).
Step 7: L-Serine + Glyoxylate <=> Hydroxypyruvate + Glycine (R00588, EC 2.6.1.45). Catalysed by alanine-glyoxylate transaminase / serine-glyoxylate transaminase / serine-pyruvate transaminase: AGXT.
Step 8: Hydroxypyruvate => D-Glycerate. Reaction R01388 or R01392. No gene is listed for this step.
Step 9: D-Glycerate => 3-Phospho-D-glycerate. Reaction R01514. No gene is listed for this step.
Step 10: From the product of step 7: Glycine => Ammonia. Reaction R01221 (GLDC, 118898130, DLD, AMT, 118883331, GCSH, 118887075, 118888495, 118893345, 118893621, 118894893, 118896135, 118901030, 118902442), as in step 4 of module M00621.

[Malonate semialdehyde pathway, propanoyl-CoA => acetyl-CoA (module M00013, partly present)]
Step 1: Propanoyl-CoA => Propenoyl-CoA. Electron-transferring flavoprotein + Propanoyl-CoA <=> Reduced electron-transferring flavoprotein + Propenoyl-CoA (R04432, EC 1.3.8.1). Catalysed by butyryl-CoA dehydrogenase: ACADS (118880297). Alternatively: Propanoyl-CoA + Oxygen <=> Propenoyl-CoA + Hydrogen peroxide (R12356, EC 1.3.3.6). Catalysed by acyl-CoA oxidase: ACOX1 (118886954), ACOX3 (118896140).
Step 2: Propenoyl-CoA => 3-Hydroxypropionyl-CoA. 3-Hydroxypropionyl-CoA <=> Propenoyl-CoA + H2O (R03045, EC 4.2.1.17). Catalysed by enoyl-CoA hydratase: ECHS1 (118882574).
Step 3: 3-Hydroxypropionyl-CoA => 3-Hydroxypropanoate. 3-Hydroxypropanoate + CoA <=> 3-Hydroxypropionyl-CoA + H2O (R03158, EC 3.1.2.4). Catalysed by 3-hydroxyisobutyryl-CoA hydrolase: HIBCH (118898083).
Step 4: 3-Hydroxypropanoate => 3-Oxopropanoate. Reaction R01608. No gene is listed for this step.
Step 5: 3-Oxopropanoate => Acetyl-CoA. 3-Oxopropanoate + CoA + NAD+ <=> Acetyl-CoA + CO2 + NADH + H+ (R00705, EC 1.2.1.18, 1.2.1.27). Catalysed by malonate-semialdehyde dehydrogenase (acetylating) / methylmalonate-semialdehyde dehydrogenase: ALDH6A1 (118890074). Alternatively: 3-Oxopropanoate + CoA + NADP+ <=> Acetyl-CoA + CO2 + NADPH + H+ (R00706, EC 1.2.1.18). Catalysed by malonate-semialdehyde dehydrogenase (acetylating) / methylmalonate-semialdehyde dehydrogenase: ALDH6A1.

[C4-dicarboxylic acid cycle, NAD - malic enzyme type (module M00171, partly present)]
Step 1: Phosphoenolpyruvate => Oxaloacetate. Reaction R00345. No gene is listed for this step.
Step 2: Oxaloacetate <=> L-Aspartate. L-Aspartate + 2-Oxoglutarate <=> Oxaloacetate + L-Glutamate (R00355, EC 2.6.1.1). Catalysed by aspartate aminotransferase, cytoplasmic: GOT1 (118882484), GOT1L1 (118888015); aspartate aminotransferase, mitochondrial: GOT2 (118884736).
Step 3: L-Aspartate <=> Oxaloacetate. Reaction R00355 (GOT1, GOT1L1, GOT2), as in step 2 of module M00171.
Step 4: Oxaloacetate <=> (S)-Malate. Reaction R00342 (MDH1, MDH2), as in step 10 of module M00009.
Step 5: (S)-Malate <=> Pyruvate. (S)-Malate + NAD+ <=> Pyruvate + CO2 + NADH + H+ (R00214, EC 1.1.1.38). Catalysed by malate dehydrogenase (oxaloacetate-decarboxylating): ME2 (118880197).
Step 6: Pyruvate <=> L-Alanine. L-Alanine + 2-Oxoglutarate <=> Pyruvate + L-Glutamate (R00258, EC 2.6.1.2). Catalysed by alanine transaminase: GPT (118883572), GPT2 (118884923).
Step 7: L-Alanine <=> Pyruvate. Reaction R00258 (GPT, GPT2), as in step 6 of module M00171.
Step 8: Pyruvate => Phosphoenolpyruvate. Reaction R00206. No gene is listed for this step.

[Further reactions]
Crotonoyl-CoA <=> (S)-3-Hydroxybutanoyl-CoA. (S)-3-Hydroxybutanoyl-CoA <=> Crotonoyl-CoA + H2O (R03026, EC 4.2.1.17). Catalysed by enoyl-CoA hydratase: ECHS1.
Acetoacetyl-CoA <=> Acetyl-CoA. 2 Acetyl-CoA <=> CoA + Acetoacetyl-CoA (R00238, EC 2.3.1.9). Catalysed by acetyl-CoA C-acetyltransferase: ACAT1 (118899203), ACAT2 (118905047).
(2S)-Ethylmalonyl-CoA <=> (2R)-Ethylmalonyl-CoA (R09979, EC 5.1.99.1). Catalysed by methylmalonyl-CoA/ethylmalonyl-CoA epimerase: MCEE.
Pyruvate => Oxaloacetate. ATP + Pyruvate + HCO3- <=> ADP + Orthophosphate + Oxaloacetate (R00344, EC 6.4.1.1). Catalysed by pyruvate carboxylase: PC (118899322).
D-Glycerate => 2-Phospho-D-glycerate. D-Glycerate + ATP <=> 2-Phospho-D-glycerate + ADP (R08572, EC 2.7.1.165). Catalysed by glycerate 2-kinase: GLYCTK (118904149).
Acetate => Acetyl-CoA. ATP + Acetate + CoA <=> AMP + Diphosphate + Acetyl-CoA (R00235, EC 6.2.1.1). Catalysed by acetyl-CoA synthetase: ACSS2 (118881045), ACSS1 (118881083).
Glycerone => Glycerone phosphate. ATP + Glycerone <=> ADP + Glycerone phosphate (R01011, EC 2.7.1.29). Catalysed by triose/dihydroxyacetone kinase / FAD-AMP lyase (cyclizing): TKFC (118900061).
(S)-Malate <=> Pyruvate + CO2. (S)-Malate + NADP+ <=> Pyruvate + CO2 + NADPH + H+ (R00216, EC 1.1.1.40). Catalysed by malate dehydrogenase (oxaloacetate-decarboxylating)(NADP+): ME3 (118900142), ME1 (118905083).
D-Ribose 5-phosphate <=> 5-Phospho-alpha-D-ribose 1-diphosphate. ATP + D-Ribose 5-phosphate <=> AMP + 5-Phospho-alpha-D-ribose 1-diphosphate (R01049, EC 2.7.6.1). Catalysed by ribose-phosphate pyrophosphokinase: PRPS2 (118888621), PRPS1 (118888926), 118895810, PRPS1L1 (118901004).
2-Oxoglutarate <=> L-Glutamate. L-Glutamate + NADP+ + H2O <=> 2-Oxoglutarate + Ammonia + NADPH + H+ (R00248, EC 1.4.1.3). Catalysed by glutamate dehydrogenase (NAD(P)+): GLUD1 (118882864), 118890989, 118899019.
Pyruvate => Acetyl-CoA. Pyruvate + CoA + NAD+ <=> Acetyl-CoA + CO2 + NADH + H+ (R00209, EC 1.2.1.104). Catalysed by pyruvate dehydrogenase E1 component subunit alpha: PDHA1 (118888539), PDHA2 (118896075); pyruvate dehydrogenase E1 component subunit beta: PDHB (118904478); dihydrolipoyl dehydrogenase: 118898130, DLD; pyruvate dehydrogenase E2 component (dihydrolipoyllysine-residue acetyltransferase): DLAT (118900188).
Butanoyl-CoA => Crotonoyl-CoA. Butanoyl-CoA + FAD <=> FADH2 + Crotonoyl-CoA (R01175, EC 1.3.3.6, 1.3.8.1). Catalysed by acyl-CoA oxidase: ACOX1, ACOX3; butyryl-CoA dehydrogenase: ACADS.
2-Oxoglutarate => Succinyl-CoA. 2-Oxoglutarate + CoA + NAD+ <=> Succinyl-CoA + CO2 + NADH + H+ (R08549, EC 1.2.1.105). Catalysed by 2-oxoglutarate dehydrogenase E1 component: OGDHL, OGDH; dihydrolipoyl dehydrogenase: 118898130, DLD; 2-oxoglutarate dehydrogenase E2 component (dihydrolipoamide succinyltransferase): DLST.
alpha-D-Glucose 6-phosphate <=> beta-D-Fructose 6-phosphate (R02740, EC 5.3.1.9). Catalysed by glucose-6-phosphate isomerase: GPI.
L-Serine => Ammonia + Pyruvate. L-Serine <=> Pyruvate + Ammonia (R00220, EC 4.3.1.17, 4.3.1.19). Catalysed by L-serine/L-threonine ammonia-lyase: SDSL (118880237), SDS (118906913).
Ammonia => Carbamoyl phosphate. 2 ATP + Ammonia + CO2 + H2O <=> 2 ADP + Orthophosphate + Carbamoyl phosphate (R00149, EC 6.3.4.16). Catalysed by carbamoyl-phosphate synthase (ammonia): CPS1 (118898574).
D-Gluconic acid => 6-Phospho-D-gluconate. ATP + D-Gluconic acid <=> ADP + 6-Phospho-D-gluconate (R01737, EC 2.7.1.12). Catalysed by gluconokinase: IDNK (118897560).
Formaldehyde => Formate. S-Formylglutathione + H2O <=> Formate + Glutathione (R00527, EC 3.1.2.12). Catalysed by S-formylglutathione hydrolase: ESD (118884189).
Formaldehyde => Formate. S-(Hydroxymethyl)glutathione + NAD+ <=> S-Formylglutathione + NADH + H+ (R06983, EC 1.1.1.284). Catalysed by S-(hydroxymethyl)glutathione dehydrogenase / alcohol dehydrogenase: ADH5 (118895605).
D-Glucono-1,5-lactone => D-Gluconic acid. D-Glucono-1,5-lactone + H2O <=> D-Gluconic acid (R01519, EC 3.1.1.17). Catalysed by gluconolactonase: RGN (118888519).

[Modules complete in this genome]
Serine biosynthesis, glycerate-3P => serine (M00020)
Citrate cycle, first carbon oxidation, oxaloacetate => 2-oxoglutarate (M00010)
Citrate cycle, second carbon oxidation, 2-oxoglutarate => oxaloacetate (M00011)
Glycolysis, core module involving three-carbon compounds (M00002)
Pentose phosphate pathway (Pentose phosphate cycle) (M00004)
PRPP biosynthesis, ribose-5P => PRPP (M00005)
Pentose phosphate pathway, oxidative phase, glucose-6P => ribulose-5P (M00006)
Glycolysis (Embden-Meyerhof pathway), glucose => pyruvate (M00001)
Pentose phosphate pathway, non-oxidative phase, fructose-6P => ribose-5P (M00007)
Citrate cycle (TCA cycle, Krebs cycle) (M00009)
Propanoyl-CoA metabolism, propanoyl-CoA => succinyl-CoA (M00741)
Glycine cleavage system (M00621)
Pyruvate oxidation, pyruvate => acetyl-CoA (M00307)
